Galactose metabolism in Streptococcus sp. 'group B'
Subsystem of 1319.3 (emmamglass/PATHGENN), a genome-scale metabolic model of Streptococcus sp. 'group B'. It holds 16 reactions and 24 genes.
The model file names no subsystems; reactions are grouped by the subsystem or pathway that their identifiers have in BiGG, VMH, KEGG or MetaCyc, so a group may be only a fragment of its pathway.
The model names genes by KEGG entries, such as vao:FA707_01720. These are probably homologs, not this organism's own genes.

1. UDPglucose:alpha-D-galactose-1-phosphate uridylyltransferase, EC 2.7.7.12
   UDP-glucose + D-Galactose 1-phosphate <=> UDP-galactose + Glucose-1-phosphate  (cytosol)
   Genes: vao:FA707_01720 or tme:Tmel_0076

2. 4-epimerase, EC 5.1.3.2
   UDP-glucose <=> UDP-galactose  (cytosol)
   Genes: sak:SAK_1882 or erf:FIU90_05980

3. Sucrose Alpha-Glucohydrolase, EC 3.2.1.10, 3.2.1.20, 3.2.1.26
   H2O + Sucrose <=> D-Fructose + ALPHA-D-GLUCOSE  (cytosol)
   Genes: cbe:Cbei_0735 or sagt:GBSCOH1_1542

4. Stachyose Fructohydrolase, EC 3.2.1.26
   Stachyose + H2O <=> Manninotriose + D-Fructose  (cytosol)
   Genes: sagt:GBSCOH1_1542

5. Raffinose Fructohydrolase, EC 3.2.1.26
   Melitose + H2O <=> Melibiose + D-Fructose  (cytosol)
   Genes: sagt:GBSCOH1_1542

6. Lactose galactohydrolase, EC 3.2.1.108
   beta-Lactose + H2O <=> beta D-Galactose + ALPHA-D-GLUCOSE  (cytosol)
   Genes: pds:CAY62_04650

7. Protein-N(pai)-phosphohistidine:N-Acetyl-D-galactosamine N(pai)-phosphotransferase, EC 2.7.1.69
   N-Acetyl-beta-D-galactosamine + Protein N-pros-phosphohistidine <=> N-Acetyl-D-galactosamine 6-phosphate + Protein histidine  (cytosol)
   Genes: sagt:GBSCOH1_1692 or sag:SAG1900 or sag:SAG1902 or sag:SAG1899

8. Protein-N(pai)-phosphohistidine:sugar N(pai)-phosphotransferase, EC 2.7.1.69
   Dulcose + Protein N-pros-phosphohistidine <=> Galactitol 1-phosphate + Protein histidine  (cytosol)
   Genes: ega:AL523_07180 or sagt:GBSCOH1_1652 or olo:ADJ70_10450 or erh:ERH_0134

9. Protein-N(pai)-phosphohistidine:sugar N(pai)-phosphotransferase, EC 2.7.1.69
   beta-Lactose + Protein N-pros-phosphohistidine <=> Lactose-6-phosphate + Protein histidine  (cytosol)
   Genes: sscu:CEP64_06365 or scv:A4G25_04600 or eft:M395_00605

10. Protein-N(Pai)-Phosphohistidine:D-Galactosamine N(Pai)-Phosphotransferase, EC 2.7.1.69
   D-Chondrosamine + Protein N-pros-phosphohistidine <=> D-Galactosamine 6-phosphate + Protein histidine  (cytosol)
   Genes: sag:SAG1902

11. D-Galactose 6-phosphate ketol-isomerase, EC 5.3.1.26
   6-Phospho-D-galactose <=> D-Tagatose 6-phosphate  (cytosol)
   Genes: sag:SAG1930 or sagt:GBSCOH1_1726

12. CTP:D-Tagatose 6-phosphate 1-phosphotransferase, EC 2.7.1.11
   D-Tagatose 6-phosphate + CTP <=> CDP + H+ + D-Tagatose 1,6-biphosphate  (cytosol)
   Genes: sagt:GBSCOH1_0841

13. D-Tagatose 1,6-Bisphosphate D-Glyceraldehyde-3-Phosphate-Lyase (Glycerone-Phosphate-Forming), EC 4.1.2.40
   D-Tagatose 1,6-biphosphate <=> Glycerone-phosphate + Glyceraldehyde3-phosphate  (cytosol)
   Genes: sag:SAG1928

14. ITP:D-Tagatose 6-phosphate 1-phosphotransferase, EC 2.7.1.11
   ITP + D-Tagatose 6-phosphate <=> IDP + H+ + D-Tagatose 1,6-biphosphate  (cytosol)
   Genes: sagt:GBSCOH1_0841

15. UTP:D-Tagatose 6-phosphate 1-phosphotransferase, EC 2.7.1.11
   UTP + D-Tagatose 6-phosphate <=> UDP + H+ + D-Tagatose 1,6-biphosphate  (cytosol)
   Genes: sagt:GBSCOH1_0841

16. ATP:D-tagatose-6-phosphate 1-phosphotransferase, EC 2.7.1.11, 2.7.1.144, 2.7.1.56
   ATP + D-Tagatose 6-phosphate <=> ADP + H+ + D-Tagatose 1,6-biphosphate  (cytosol)
   Genes: sagt:GBSCOH1_0841 or sag:SAG1929 or sagt:GBSCOH1_1722

Genes: vao:FA707_01720, tme:Tmel_0076, sag:SAG1928, sagt:GBSCOH1_0841, sag:SAG1929, sagt:GBSCOH1_1722, cbe:Cbei_0735, sagt:GBSCOH1_1542, sagt:GBSCOH1_1692, sag:SAG1900, sag:SAG1902, sag:SAG1899, sag:SAG1930, sagt:GBSCOH1_1726, pds:CAY62_04650, ega:AL523_07180, sagt:GBSCOH1_1652, olo:ADJ70_10450, erh:ERH_0134, sscu:CEP64_06365, scv:A4G25_04600, eft:M395_00605, sak:SAK_1882, erf:FIU90_05980